One subsystem of bg11-EX_photon_e:159.35-EX_no3_e:0.08-no_N_7d_28Context_Model (extrevaro/e-merlin), a genome-scale metabolic model of an organism or community that the file does not name: 23 reactions and 2 genes.
The model file names no subsystems; reactions are grouped by the subsystem or pathway that their identifiers have in BiGG, VMH, KEGG or MetaCyc, so a group may be only a fragment of its pathway.

- UDPgalactose + 1,2-Diacyl-sn-glycerol (dihexadecanoyl, n-C16:0) => H+ + 1,2-Diacyl-3-beta-D-galactosyl-sn-glycerol (n-C16) + UDP C9H11N2O12P2 in the cytosol. UDPgalactose 1,2-diacylglycerol 3-beta-D-galactosyltransferase (n-C16 0), encoded by SGL_RS09310.
- UDPgalactose + 1,2-Diacyl-3-beta-D-galactosyl-sn-glycerol (n-C16) => Digalactosyl-diacylglycerol(n-C16) + UDP C9H11N2O12P2 in the cytosol. Digalactosyldiacylglycerol synthase (n-C16 0), encoded by SGL_RS09310.
- UDPgalactose + 1,2-Diacyl-sn-glycerol (dihexadec-9-enoyl, n-C16:1) => H+ + UDP C9H11N2O12P2 + 1,2-Diacyl-3-beta-D-galactosyl-sn-glycerol (n-C16 1) in the cytosol. UDPgalactose 1,2-diacylglycerol 3-beta-D-galactosyltransferase (n-C16 1), encoded by SGL_RS09310.
- UDPgalactose + 1,2-Diacyl-3-beta-D-galactosyl-sn-glycerol (n-C16 1) => Digalactosyl-diacylglycerol(n-C16 1) + UDP C9H11N2O12P2 in the cytosol. Digalactosyldiacylglycerol synthase (n-C16 1), encoded by SGL_RS09310.
- UDPgalactose + 1,2-Diacyl-sn-glycerol (dioctadecanoyl, n-C18:0) => H+ + 1,2-Diacyl-3-beta-D-galactosyl-sn-glycerol (n-C18 0) + UDP C9H11N2O12P2 in the cytosol. UDPgalactose 1,2-diacylglycerol 3-beta-D-galactosyltransferase (n-C18 0), encoded by SGL_RS09310.
- 1,2-Diacyl-3-beta-D-galactosyl-sn-glycerol (n-C18 0) + UDPgalactose => Digalactosyl-diacylglycerol(n-C18 0) + UDP C9H11N2O12P2 in the cytosol. Digalactosyldiacylglycerol synthase (n-C18 0), encoded by SGL_RS09310.
- UDPgalactose + 1,2-Diacyl-sn-glycerol (dioctadec-11-enoyl, n-C18:1) => H+ + 1,2-Diacyl-3-beta-D-galactosyl-sn-glycerol (n-C18 1) + UDP C9H11N2O12P2 in the cytosol. UDPgalactose 1,2-diacylglycerol 3-beta-D-galactosyltransferase (n-C18 1), encoded by SGL_RS09310.
- 1,2-Diacyl-3-beta-D-galactosyl-sn-glycerol (n-C18 1) + UDPgalactose => Digalactosyl-diacylglycerol(n-C18 1) + UDP C9H11N2O12P2 in the cytosol. Digalactosyldiacylglycerol synthase (n-C18 1), encoded by SGL_RS09310.
- H2O + 1,2-dioctadec-9-enoyl-sn-glycerol 3-phosphate => Phosphate + 1,2-Diacyl-sn-glycerol (dioctadec-9-enoyl, n-C18 1) in the cytosol. Phosphatidate phosphatase (n-C18 1), encoded by SGL_RS14980.
- UDPgalactose + 1,2-Diacyl-sn-glycerol (dioctadec-9-enoyl, n-C18 1) => H+ + 1,2-Diacyl-3-beta-D-galactosyl-sn-glycerol (n-C18 1) + UDP C9H11N2O12P2 in the cytosol. UDPgalactose 1,2-diacylglycerol 3-beta-D-galactosyltransferase (n-C18 1), encoded by SGL_RS09310.
- 1,2-Diacyl-3-beta-D-galactosyl-sn-glycerol (n-C18 1) + UDPgalactose => Digalactosyl-diacylglycerol(n-C18 1) + UDP C9H11N2O12P2 in the cytosol. Digalactosyldiacylglycerol synthase (n-C18 1), encoded by SGL_RS09310.
- H2O + 1,2-dioctadec-9-12-dienoyl-sn-glycerol 3-phosphate => Phosphate + 1,2-Diacyl-sn-glycerol (dioctadec-9-12-dienoyl, n-C18 2) in the cytosol. Phosphatidate phosphatase (n-C18 2), encoded by SGL_RS14980.
- UDPgalactose + 1,2-Diacyl-sn-glycerol (dioctadec-9-12-dienoyl, n-C18 2) => H+ + 1,2-Diacyl-3-beta-D-galactosyl-sn-glycerol (n-C18 2) + UDP C9H11N2O12P2 in the cytosol. UDPgalactose 1,2-diacylglycerol 3-beta-D-galactosyltransferase (n-C18 2), encoded by SGL_RS09310.
- 1,2-Diacyl-3-beta-D-galactosyl-sn-glycerol (n-C18 2) + UDPgalactose => Digalactosyl-diacylglycerol(n-C18 2) + UDP C9H11N2O12P2 in the cytosol. Digalactosyldiacylglycerol synthase (n-C18 2), encoded by SGL_RS09310.
- H2O + 1,2-dioctadec-6-9-12-trienoyl-sn-glycerol 3-phosphate => Phosphate + 1,2-Diacyl-sn-glycerol (dioctadec-6-9-12-trienoyl, n-C18 3) in the cytosol. Phosphatidate phosphatase (n-C18 3), encoded by SGL_RS14980.
- UDPgalactose + 1,2-Diacyl-sn-glycerol (dioctadec-6-9-12-trienoyl, n-C18 3) => H+ + 1,2-Diacyl-3-beta-D-galactosyl-sn-glycerol (n-C18 3) + UDP C9H11N2O12P2 in the cytosol. UDPgalactose 1,2-diacylglycerol 3-beta-D-galactosyltransferase (n-C18 3), encoded by SGL_RS09310.
- 1,2-Diacyl-3-beta-D-galactosyl-sn-glycerol (n-C18 3) + UDPgalactose => Digalactosyl-diacylglycerol(n-C18 3) + UDP C9H11N2O12P2 in the cytosol. Digalactosyldiacylglycerol synthase (n-C18 3), encoded by SGL_RS09310.
- H2O + 1,2-dioctadec-9-12-15-trienoyl-sn-glycerol 3-phosphate => Phosphate + 1,2-Diacyl-sn-glycerol (dioctadec-9-12-15-trienoyl, n-C18 3) in the cytosol. Phosphatidate phosphatase (n-C18 3), encoded by SGL_RS14980.
- UDPgalactose + 1,2-Diacyl-sn-glycerol (dioctadec-9-12-15-trienoyl, n-C18 3) => H+ + 1,2-Diacyl-3-beta-D-galactosyl-sn-glycerol (n-C18 3) + UDP C9H11N2O12P2 in the cytosol. UDPgalactose 1,2-diacylglycerol 3-beta-D-galactosyltransferase (n-C18 3), encoded by SGL_RS09310.
- 1,2-Diacyl-3-beta-D-galactosyl-sn-glycerol (n-C18 3) + UDPgalactose => Digalactosyl-diacylglycerol(n-C18 3) + UDP C9H11N2O12P2 in the cytosol. Digalactosyldiacylglycerol synthase (n-C18 3), encoded by SGL_RS09310.
- H2O + 1,2-dioctadec-6-9-12-15-tetraenoyl-sn-glycerol 3-phosphate => Phosphate + 1,2-Diacyl-sn-glycerol (dioctadec-6-9-12-15-tetraenoyl, n-C18 4) in the cytosol. Phosphatidate phosphatase (n-C18 4), encoded by SGL_RS14980.
- UDPgalactose + 1,2-Diacyl-sn-glycerol (dioctadec-6-9-12-15-tetraenoyl, n-C18 4) => H+ + 1,2-Diacyl-3-beta-D-galactosyl-sn-glycerol (n-C18 4) + UDP C9H11N2O12P2 in the cytosol. UDPgalactose 1,2-diacylglycerol 3-beta-D-galactosyltransferase (n-C18 4), encoded by SGL_RS09310.
- 1,2-Diacyl-3-beta-D-galactosyl-sn-glycerol (n-C18 4) + UDPgalactose => Digalactosyl-diacylglycerol(n-C18 4) + UDP C9H11N2O12P2 in the cytosol. Digalactosyldiacylglycerol synthase (n-C18 4), encoded by SGL_RS09310.

Genes: SGL_RS09310, SGL_RS14980

Subsystem: Galactolipids metabolism